One subsystem of Path2Models BMID000000140486, a genome-scale metabolic model of Legionella pneumophila (strain Lens): 10 reactions and 6 genes.
The model assigns no subsystems; reactions are grouped by the KEGG pathway of their KEGG reaction, so a group may be only a fragment of its pathway. Arrows are two-way because the pipeline did not curate directions.

- H(+) + ATP + flavin mononucleotide <=> diphosphate(3-) + FAD in the intracellular. ATP:FMN adenylyltransferase (EC 2.7.7.2), encoded by lpl0967.
- 3 H2O + GTP <=> 2 H(+) + diphosphate(3-) + formate + 2,5-diamino-4-hydroxy-6-(5-phosphonatoribosylamino)pyrimidine(3-) in the intracellular. GTP 7,8-8,9-dihydrolase (diphosphate-forming) (EC 3.5.4.25), encoded by lpl1188.
- H(+) + H2O + 2,5-diamino-4-hydroxy-6-(5-phosphonatoribosylamino)pyrimidine(3-) <=> NH4(+) + 5-amino-6-(5-phospho-D-ribosylamino)uracil in the intracellular. 2,5-Diamino-6-hydroxy-4-(5-phosphoribosylamino)-pyrimidine 2-aminohydrolase (EC 3.5.4.26), encoded by lpl1186.
- H(+) + 5-amino-6-(5-phospho-D-ribosylamino)uracil + NADPH <=> 5-amino-6-(5-phospho-D-ribitylamino)uracil + NADP(+) in the intracellular. 5-amino-6-(5-phosphoribitylamino)uracil:NADP+ 1'-oxidoreductase (EC 1.1.1.193), encoded by lpl1186.
- H(+) + 1-deoxy-L-glycero-tetrulose 4-phosphate + formate <=> D-ribulose 5-phosphate(2-) in the intracellular. D-ribulose 5-phosphate formate-lyase (L-3,4-dihydroxybutan-2-one 4-phosphate-forming) (EC 4.1.99.12), encoded by lpl1188.
- H2O + flavin mononucleotide <=> riboflavin + phosphate in the intracellular. riboflavin-5-phosphate phosphohydrolase (acid optimum) (EC 3.1.3.-, 3.1.3.2), encoded by lpl1124.
- H(+) + flavin mononucleotide + ADP <=> riboflavin + ATP in the intracellular. ATP:riboflavin 5'-phosphotransferase (EC 2.7.1.26), encoded by lpl0967.
- H(+) + riboflavin + 5-amino-6-(D-ribitylamino)uracil <=> H(+) + 2 6,7-dimethyl-8-(1-D-ribityl)lumazine in the intracellular. 6,7-Dimethyl-8-(1-D-ribityl)lumazine:6,7-dimethyl-8-(1-D-ribityl)lumazine 2,3-butanediyltransferase (EC 2.5.1.9), encoded by lpl1187.
- H(+) + 6,7-dimethyl-8-(1-D-ribityl)lumazine + 2 H2O + phosphate <=> H(+) + 1-deoxy-L-glycero-tetrulose 4-phosphate + 5-amino-6-(D-ribitylamino)uracil in the intracellular. 5-amino-6-(D-ribitylamino)uracil butanedionetransferase (EC 2.5.1.78, 2.5.1.9), encoded by lpl1189.
- H(+) + CDP + flavin mononucleotide <=> riboflavin + CTP(3-) in the intracellular. CTP:riboflavin 5'-phosphotransferase (EC 2.7.1.161), encoded by lpl0967.

Genes: lpl1188, lpl0967, lpl1124, lpl1186, lpl1189, lpl1187

Subsystem: Riboflavin metabolism